One subsystem of AGORA2 Enterococcus faecium E1050, a genome-scale metabolic model of Enterococcus faecium E1050, version 2.01: 4 reactions and 4 genes.

- Adenine + 5-Phospho-alpha-D-ribose 1-diphosphate -> AMP + Diphosphate in the cytosol. Adenine Phosphoribosyltransferase (EC 2.4.2.7, 2.4.2.8), encoded by OGQ_RS10115.
- Guanine + 5-Phospho-alpha-D-ribose 1-diphosphate -> GMP + Diphosphate in the cytosol. Guanine Phosphoribosyltransferase (EC 2.4.2.22, 2.4.2.7, 2.4.2.8), encoded by OGQ_RS15400.
- Hypoxanthine + 5-Phospho-alpha-D-ribose 1-diphosphate -> IMP + Diphosphate in the cytosol. Hypoxanthine Phosphoribosyltransferase (Hypoxanthine) (EC 2.4.2.8), encoded by OGQ_RS15400.
- 5-Phospho-alpha-D-ribose 1-diphosphate + uracil -> Diphosphate + UMP in the cytosol. uracil phosphoribosyltransferase (EC 2.4.2.9), encoded by OGQ_RS09920 and (OGQ_RS13790 or OGQ_RS09920).

Genes: OGQ_RS10115, OGQ_RS15400, OGQ_RS09920, OGQ_RS13790

Subsystem: Nucleotide salvage pathway